One subsystem of AGORA2 Escherichia coli O111 H11 str CVM9534, a genome-scale metabolic model of Escherichia coli O111 H11 str CVM9534, version 2.01: 28 reactions and 17 genes.

1. oxidoreductase, EC 1.14.13.-
   2-Octaprenyl-3-methyl-6-methoxy-1,4-benzoquinone + Nicotinamide adenine dinucleotide phosphate - reduced + O2 => Water + Nicotinamide adenine dinucleotide phosphate + 2-Octaprenyl-3-methyl-5-hydroxy-6-methoxy-1,4-benzoquinone  (cytosol)
   Genes: 1165946.3.2494_16.peg
   MetaNetX MNXR60025

2. 3-demethylubiquinone-9 3-o-methyltransferase, EC 2.1.1.64
   S-Adenosyl-L-methionine + 2-Octaprenyl-3-methyl-5-hydroxy-6-methoxy-1,4-benzoquinone <=> S-Adenosyl-L-homocysteine + Ubiquinone-8  (cytosol)
   Genes: 1165946.3.5567_11.peg or 1165946.3.5567_11.peg
   MetaNetX MNXR85363

3. S-adenosylmethione,2-demthylmenaquinone methyltransferase (menaquinone 7)
   S-Adenosyl-L-homocysteine + Menaquinol 7 + Nicotinamide adenine dinucleotide phosphate => 2-Demethylmenaquinone 7 + S-Adenosyl-L-methionine + Nicotinamide adenine dinucleotide phosphate - reduced  (cytosol)
   MetaNetX MNXR93929

4. 1,4-dihydroxy-2-naphthoate polyprenyltransferase, EC 2.5.1.74
   2-Demethylmenaquinone 7 + Carbon dioxide + Nicotinamide adenine dinucleotide - reduced + Diphosphate => 1,4-Dihydroxy-2-naphthoate + all-trans-Heptaprenyl diphosphate + Nicotinamide adenine dinucleotide  (cytosol)
   MetaNetX MNXR79883

5. 1,4-dihydroxy-2-naphthoate octaprenyltransferase
   1,4-Dihydroxy-2-naphthoate + all-trans-Octaprenyl diphosphate => 2-Demethylmenaquinone 8 + Carbon dioxide + proton + Diphosphate  (cytosol)
   Genes: 1165946.3.2563.peg

6. S-adenosylmethione:2-demthylmenaquinone methyltransferase (menaquinone 8)
   2-Demethylmenaquinone 8 + S-Adenosyl-L-methionine <=> S-Adenosyl-L-homocysteine + proton + Menaquinone 8  (cytosol)
   Genes: 1165946.3.520.peg
   MetaNetX MNXR68360

7. 1,4-dihydroxy-2-naphthoate octaprenyltransferase, EC 2.5.1.74
   1,4-Dihydroxy-2-naphthoate + proton + all-trans-Octaprenyl diphosphate => 2-Demethylmenaquinol 8 + Carbon dioxide + Diphosphate  (cytosol)
   MetaNetX MNXR55224

8. S-adenosylmethione:2-demthylmenaquinole methyltransferase (menaquinone 8), EC 2.1.1.163
   2-Demethylmenaquinol 8 + S-Adenosyl-L-methionine => S-Adenosyl-L-homocysteine + proton + Menaquinol 8  (cytosol)
   MetaNetX MNXR710

9. 3-Dimethylubiquinonol 3-methyltransferase, EC 2.1.1.64
   2-Octaprenyl-3-methyl-5-hydroxy-6-methoxy-1,4-benzoquinol + S-Adenosyl-L-methionine => S-Adenosyl-L-homocysteine + proton + Ubiquinol-8  (cytosol)
   MetaNetX MNXR1632

10. 2-octaprenyl-6-hydroxyphenol methylase, EC 2.1.1.222, 2.1.1.64
   2-Octaprenyl-6-hydroxyphenol + S-Adenosyl-L-methionine => 2-Octaprenyl-6-methoxyphenol + S-Adenosyl-L-homocysteine + proton  (cytosol)
   Genes: 1165946.3.5567_11.peg or 1165946.3.5567_11.peg
   MetaNetX MNXR3953

11. 2-octaprenyl-6-methoxyphenol hydroxylase, EC 1.14.13.-
   2-Octaprenyl-6-methoxyphenol + O2 => 2-Octaprenyl-6-methoxy-1,4-benzoquinone + Water  (cytosol)
   Genes: 1165946.3.938.peg
   MetaNetX MNXR80794

12. 2-octaprenyl-6-methoxyphenol hydroxylase (anaerobic), EC 1.14.13.-
   2-Octaprenyl-6-methoxyphenol + 2 ATP + 3 Water + Nicotinamide adenine dinucleotide => 2-Octaprenyl-6-methoxy-1,4-benzoquinol + 2 ADP + 3 proton + Nicotinamide adenine dinucleotide - reduced + 2 hydrogenphosphate  (cytosol)

13. 2-Octaprenyl-6-methoxy-benzoquinol methylase, EC 2.1.1.201
   2-Octaprenyl-6-methoxy-1,4-benzoquinol + S-Adenosyl-L-methionine => 2-Octaprenyl-3-methyl-6-methoxy- 1,4-benzoquinol + S-Adenosyl-L-homocysteine + proton  (cytosol)
   MetaNetX MNXR69584

14. 2-Octaprenyl-3-methyl-6-methoxy-1,4-benzoquinol hydroxylase (anaerobic), EC 1.14.13.-
   2-Octaprenyl-3-methyl-6-methoxy- 1,4-benzoquinol + 2 ATP + 3 Water + Nicotinamide adenine dinucleotide => 2-Octaprenyl-3-methyl-5-hydroxy-6-methoxy-1,4-benzoquinol + 2 ADP + 3 proton + Nicotinamide adenine dinucleotide - reduced + 2 hydrogenphosphate  (cytosol)
   MetaNetX MNXR69587

15. Chorismate pyruvate lyase, EC 4.1.3.40
   chorismate => 4-hydroxybenzoate + Pyruvate  (cytosol)
   Genes: 1165946.3.5531_1.peg
   MetaNetX MNXR1161

16. Hydroxybenzoate octaprenyltransferase, EC 2.5.1.39
   4-hydroxybenzoate + all-trans-Octaprenyl diphosphate => 3-Octaprenyl-4-hydroxybenzoate + Diphosphate  (cytosol)
   Genes: 1165946.3.5532_4.peg
   MetaNetX MNXR55621

17. Octaprenyl-hydroxybenzoate decarboxylase, EC 4.1.1.-
   3-Octaprenyl-4-hydroxybenzoate + proton => 2-Octaprenylphenol + Carbon dioxide  (cytosol)
   Genes: 1165946.3.303_6.peg
   MetaNetX MNXR3978

18. R04987, EC 1.14.13.-
   2-Octaprenylphenol + proton + Nicotinamide adenine dinucleotide phosphate - reduced + O2 => 2-Octaprenyl-6-hydroxyphenol + Water + Nicotinamide adenine dinucleotide phosphate  (cytosol)
   Genes: 1165946.3.937.peg
   MetaNetX MNXR15867

19. 2-Octaprenylphenol hydroxylase (anaerobic)
   2-Octaprenylphenol + 2 ATP + 3 Water + Nicotinamide adenine dinucleotide => 2-Octaprenyl-6-hydroxyphenol + 2 ADP + 3 proton + Nicotinamide adenine dinucleotide - reduced + 2 hydrogenphosphate  (cytosol)
   MetaNetX MNXR3981

20. 2 succinyl 6 hydroxy 2 4 cyclohexadiene 1 carboxylate synthase, EC 4.2.99.20, 2.2.1.9
   2-Oxoglutarate + proton + Isochorismate <=> 2-Succinyl-6-hydroxy-2,4-cyclohexadiene-1-carboxylate + Carbon dioxide + Pyruvate  (cytosol)
   MetaNetX MNXR27537

21. O-succinylbenzoate-CoA synthase, EC 4.2.1.-
   2-Succinyl-6-hydroxy-2,4-cyclohexadiene-1-carboxylate => Water + o-Succinylbenzoate  (cytosol)
   Genes: 1165946.3.2680.peg
   MetaNetX MNXR4945

22. o-succinylbenzoate-CoA ligase, EC 6.2.1.26
   ATP + Coenzyme A + o-Succinylbenzoate => AMP + Diphosphate + O-Succinylbenzoyl-CoA  (cytosol)
   Genes: 1165946.3.2679.peg
   MetaNetX MNXR4944

23. 1,4-dihydroxy-2-naphthoyl-CoA synthase
   proton + O-Succinylbenzoyl-CoA => 1,4-Dihydroxy-2-naphthoyl-CoA + Water  (cytosol)
   Genes: BE43_RS14160

24. 1,4-dihydroxy-2-naphthoyl-CoA hydrolase
   1,4-Dihydroxy-2-naphthoyl-CoA + Water => Coenzyme A + 1,4-Dihydroxy-2-naphthoate + proton  (cytosol)
   Genes: 1165946.3.1588.peg

25. naphthoate synthase, EC 4.1.3.36
   O-Succinylbenzoyl-CoA => Coenzyme A + 1,4-Dihydroxy-2-naphthoate  (cytosol)
   Genes: 1165946.3.2681.peg
   MetaNetX MNXR3857

26. isochorismate synthase, EC 5.4.99.6
   chorismate <=> Isochorismate  (cytosol)
   Genes: 1165946.3.2684.peg
   MetaNetX MNXR3070

27. 2-succinyl-5-enolpyruvyl-6-hydroxy-3-cyclohexene-1-carboxylic-acid synthase, EC 2.2.1.9
   2-Oxoglutarate + proton + Isochorismate => 2-Succinyl-5-enolpyruvyl-6-hydroxy-3-cyclohexene-1-carboxylate + Carbon dioxide  (cytosol)
   Genes: 1165946.3.2683.peg
   MetaNetX MNXR57284

28. 2-succinyl-6-hydroxy-2,4-cyclohexadiene-1-carboxylate synthase, EC 4.2.99.20
   2-Succinyl-5-enolpyruvyl-6-hydroxy-3-cyclohexene-1-carboxylate => 2-Succinyl-6-hydroxy-2,4-cyclohexadiene-1-carboxylate + Pyruvate  (cytosol)
   Genes: 1165946.3.2682.peg
   MetaNetX MNXR57288

Subsystem: Ubiquinone and other terpenoid-quinone biosynthesis